Fatty acid desaturation (even-chain) in Homo sapiens
Subsystem of Generic genome-scale metabolic model of Homo sapiens (QuantitativeBiology/ai-hackathon-humangem), a genome-scale metabolic model of Homo sapiens. It holds 12 reactions and 5 genes.

1. stearoyl-CoA 9-desaturase (myristoyl-CoA), EC 1.14.19.1
   H+ + myristoyl-CoA + NADPH + O2 -> (9E)-tetradecenoyl-CoA + 2 H2O + NADP+  (cytosol)
   Genes: SCD or SCD5

2. stearoyl-CoA 9-desaturase (myristoyl-CoA), EC 1.14.19.1
   H+ + myristoyl-CoA + NADPH + O2 -> (7Z)-tetradecenoyl-CoA + 2 H2O + NADP+  (cytosol)
   Genes: SCD or SCD5

3. stearoyl-CoA 9-desaturase (myristoyl-CoA), EC 1.14.19.1
   H+ + myristoyl-CoA + NADPH + O2 -> 5-tetradecenoyl-CoA + 2 H2O + NADP+  (cytosol)
   Genes: SCD or SCD5

4. stearoyl-CoA 9-desaturase (palmitoyl-CoA), EC 1.14.19.1
   H+ + NADPH + O2 + palmitoyl-CoA -> 2 H2O + NADP+ + palmitoleoyl-CoA  (cytosol)
   Genes: SCD or SCD5

5. stearoyl-CoA 9-desaturase (palmitoyl-CoA), EC 1.14.19.1
   H+ + NADPH + O2 + palmitoyl-CoA -> 7-hexadecenoyl-CoA + 2 H2O + NADP+  (cytosol)
   Genes: SCD or SCD5

6. stearoyl-CoA 9-desaturase (stearoyl-CoA), EC 1.14.19.1
   H+ + NADPH + O2 + stearoyl-CoA -> (13Z)-octadecenoyl-CoA + 2 H2O + NADP+  (cytosol)
   Genes: SCD or SCD5

7. stearoyl-CoA 9-desaturase (stearoyl-CoA), EC 1.14.19.1
   H+ + NADPH + O2 + stearoyl-CoA -> cis-vaccenoyl-CoA + 2 H2O + NADP+  (cytosol)
   Genes: SCD or SCD5

8. stearoyl-CoA 9-desaturase (stearoyl-CoA), EC 1.14.19.1
   H+ + NADPH + O2 + stearoyl-CoA -> 2 H2O + NADP+ + oleoyl-CoA  (cytosol)
   Genes: SCD or SCD5

9. fatty acid desaturase (oleoyl-CoA), EC 1.14.19.-
   H+ + NADPH + O2 + oleoyl-CoA -> (6Z,9Z)-octadecadienoyl-CoA + 2 H2O + NADP+  (cytosol)
   Genes: FADS2 or FADS1 or FADS3

10. stearoyl-CoA 9-desaturase (stearoyl-CoA), EC 1.14.19.1
   H+ + NADPH + O2 + stearoyl-CoA -> (9E)-octadecenoyl-CoA + 2 H2O + NADP+  (cytosol)
   Genes: SCD or SCD5

11. stearoyl-CoA 9-desaturase (stearoyl-CoA), EC 1.14.19.1
   H+ + NADPH + O2 + stearoyl-CoA -> (7Z)-octadecenoyl-CoA + 2 H2O + NADP+  (cytosol)
   Genes: SCD or SCD5

12. fatty acid desaturase ((8Z,11Z)-eicosadienoyl-CoA), EC 1.14.19.-
   (8Z,11Z)-eicosadienoyl-CoA + H+ + NADPH + O2 -> (5Z,8Z,11Z)-eicosatrienoyl-CoA + 2 H2O + NADP+  (cytosol)
   Genes: FADS2 or FADS1 or FADS3